KBase model GCF_000565195.1: One carbon pool by folate
Organism: Spiroplasma mirum ATCC 29335
8 reactions and 4 genes.
The model file names no subsystems; reactions are grouped by the subsystem or pathway that their identifiers have in BiGG, VMH, KEGG or MetaCyc, so a group may be only a fragment of its pathway.

1. 5,10-methylenetetrahydrofolate:NADP+ oxidoreductase, EC 1.5.1.5
   NADP + 5-10-Methylenetetrahydrofolate <=> NADPH + 5-10-Methenyltetrahydrofolate  (cytosol)
   Genes: P344_RS03605
   KEGG R01220

2. 5,10-Methenyltetrahydrofolate 5-hydrolase(decyclizing), EC 3.5.4.9
   H2O + 5-10-Methenyltetrahydrofolate <=> H+ + 10-Formyltetrahydrofolate  (cytosol)
   Genes: P344_RS03600 or P344_RS03605
   KEGG R01655

3. Formate:tetrahydrofolate ligase (ADP-forming), EC 6.3.4.3
   ATP + Formate + Tetrahydrofolate <=> ADP + Phosphate + 10-Formyltetrahydrofolate  (cytosol)
   Genes: P344_RS03600
   KEGG R00943

4. 5-Formyltetrahydrofolate cyclo-ligase (ADP-forming), EC 6.3.3.2
   ATP + 5-Formyltetrahydrofolate => ADP + Phosphate + 5-10-Methenyltetrahydrofolate  (cytosol)
   Genes: P344_RS05310
   KEGG R02301

5. 5,6,7,8-Tetrahydrofolate:NADP+ oxidoreductase, EC 1.5.1.3
   NADP + Tetrahydrofolate <=> NADPH + H+ + Dihydrofolate  (cytosol)
   Genes: P344_RS02035
   KEGG R00939

6. Dihydrofolate:NADP+ oxidoreductase, EC 1.5.1.3
   NADP + Dihydrofolate <=> NADPH + H+ + Folate  (cytosol)
   Genes: P344_RS02035
   KEGG R02236

7. 10-formyltetrahydrofolate:NADP+ oxidoreductase, EC 1.5.1.6
   NADPH + CO2 + H+ + Tetrahydrofolate => H2O + NADP + 10-Formyltetrahydrofolate  (cytosol)
   KEGG R00941

8. 5-methyltetrahydrofolate:NADP+ oxidoreductase, EC 1.5.1.20
   NADPH + H+ + 5-10-Methylenetetrahydrofolate => NADP + 5-Methyltetrahydrofolate  (cytosol)
   KEGG R01224

Genes: P344_RS03605, P344_RS03600, P344_RS05310, P344_RS02035